Pathway: Tyrosine metabolism - Thermococcus sp. 5-4
KEGG pathway thh00350
Organism: Thermococcus sp. 5-4 (Prokaryotes > Archaea > Methanobacteriota > Thermococcus)
Genes are placed on KEGG's reference pathway by orthology. The organism may not use every step.
Class: Metabolism > Amino acid metabolism

## Reactions
  L-Tyrosine <=> 3-(4-Hydroxyphenyl)pyruvate. L-Tyrosine + 2-Oxoglutarate <=> 3-(4-Hydroxyphenyl)pyruvate + L-Glutamate (R00734, EC 2.6.1.1, 2.6.1.9). Catalysed by aspartate aminotransferase: CDI07_06895; histidinol-phosphate aminotransferase: CDI07_04060, CDI07_05060.
  L-Tyrosine => Tyramine. L-Tyrosine <=> Tyramine + CO2 (R00736, EC 4.1.1.25). Catalysed by tyrosine decarboxylase / aspartate 1-decarboxylase: CDI07_09435.
